AGORA2 Escherichia coli ATCC 700728: Pyrimidine catabolism
Organism: Escherichia coli ATCC 700728
16 reactions and 18 genes.

1. ATP:2-deoxy-5-hydroxymethylcytidine-5-diphosphate phosphotransferase
   2-Deoxy-5-hydroxymethylcytidine-5-diphosphate + ATP ⇌ 2-Deoxy-5-hydroxymethylcytidine-5-triphosphate + ADP  (cytosol)
   Genes: WP_000963837.1

2. Cytosine Deaminase, EC 3.5.4.1
   cytosine + H2O + H+ → Ammonium + uracil  (cytosol)
   Genes: WP_001301830.1 or BC33_RS21015

3. Pyrimidine-Nucleoside Phosphorylase (Uracil), EC 2.4.2.2, 2.4.2.3
   phosphate + Uridine ⇌ alpha-D-Ribose 1-phosphate + uracil  (cytosol)
   Genes: WP_000045180.1 or BC33_RS03095

4. dCTP aminohydrolase (dUMP-forming)
   dCTP + 2 H2O → dUMP + Ammonium + Diphosphate  (cytosol)
   Genes: BC33_RS11165 or WP_000553550.1

5. 5-Nucleotidase (dUMP), EC 3.1.3.5, 3.1.3.89
   dUMP + H2O → Deoxyuridine + phosphate  (cytosol)
   Genes: BC33_RS20310 or BC33_RS08480

6. Dihydropyrimidinase (5, 6-Dihydrouracil), EC 3.5.2.2
   5,6-dihydrouracil + H2O → N-carbamoyl-beta-alaninate + H+  (cytosol)
   Genes: BC33_RS01215

7. Dihydropyrimidinase (Dihydrothymine), EC 3.5.2.2
   5,6-dihydrothymine + H2O → 3-Ureidoisobutyrate + H+  (cytosol)
   Genes: BC33_RS01215

8. DUTP Diphosphatase, EC 3.6.1.-, 3.6.1.23, 3.6.1.9
   dUTP + H2O → dUMP + H+ + Diphosphate  (cytosol)
   Genes: (BC33_RS04190 or WP_000976070.1) or (WP_001301859.1 or WP_001281927.1 or BC33_RS06815)

9. 5-Methylcytosine aminohydrolase, EC 3.5.4.1
   5-Methylcytosine + H2O + H+ → Ammonium + Thymine  (cytosol)
   Genes: WP_001301830.1 or BC33_RS21015

10. Thymidine Phosphorylase, EC 2.4.2.2, 2.4.2.4
   phosphate + Thymidine ⇌ 2-Deoxy-D-ribose 1-phosphate + Thymine  (cytosol)
   Genes: WP_000477811.1 or BC33_RS22975

11. 5-Nucleotidase (UMP), EC 3.1.3.5
   H2O + UMP → phosphate + Uridine  (cytosol)
   Genes: BC33_RS20310

12. 5-Nucleotidase (dCMP), EC 3.1.3.5, 3.1.3.89
   dCMP + H2O → Deoxycytidine + phosphate  (cytosol)
   Genes: BC33_RS20310

13. Deoxycytidine Deaminase, EC 3.5.4.5
   Deoxycytidine + H2O + H+ → Deoxyuridine + Ammonium  (cytosol)
   Genes: (WP_000553550.1 or BC33_RS11165) or BC33_RS20040

14. 5-Nucleotidase (CMP), EC 3.1.3.5, 3.1.3.91
   CMP + H2O → Cytidine + phosphate  (cytosol)
   Genes: BC33_RS20310

15. Cytidine Deaminase, EC 3.5.4.5
   Cytidine + H2O + H+ → Ammonium + Uridine  (cytosol)
   Genes: (BC33_RS11165 or WP_000553550.1) or BC33_RS20040

16. 5-Nucleotidase (dTMP), EC 3.1.3.35, 3.1.3.5, 3.1.3.89
   dTMP + H2O → phosphate + Thymidine  (cytosol)
   Genes: BC33_RS20310

Genes: WP_000963837.1, WP_001301830.1, BC33_RS21015, BC33_RS11165, WP_000553550.1, BC33_RS20040, BC33_RS01215, BC33_RS04190, WP_000976070.1, WP_001301859.1, WP_001281927.1, BC33_RS06815, BC33_RS20310, BC33_RS08480, WP_000045180.1, BC33_RS03095, WP_000477811.1, BC33_RS22975